Oxidative Phosphorylation in Escherichia coli IAI39
Subsystem of KBase model GCF_000026345.1, a genome-scale metabolic model of Escherichia coli IAI39. It holds 22 reactions and 66 genes.
The model file names no subsystems; reactions are grouped by the subsystem or pathway that their identifiers have in BiGG, VMH, KEGG or MetaCyc, so a group may be only a fragment of its pathway.

1. hydrogenase (ubiquinone-8: 2 protons) (rxn10118_c0), EC 1.18.99.1
   2 H+ [cytosol] + H2 [cytosol] + Ubiquinone-8 [cytosol] => 2 H+ [extracellular space] + Ubiquinol-8 [cytosol]
   Genes: (ECIAI39_3490 and ECIAI39_2173 and ECIAI39_3493 and ECIAI39_2174) or (ECIAI39_2910 and ECIAI39_2908 and ECIAI39_2172 and ECIAI39_2907 and ECIAI39_2911 and ECIAI39_2909 and ECIAI39_2168 and ECIAI39_0708 and ECIAI39_2621 and ECIAI39_2912)

2. succinate dehyrdogenase (rxn10126_c0)
   FADH2 + Ubiquinone-8 => FAD + H+ + Ubiquinol-8  (cytosol)
   Genes: (ECIAI39_4620 and ECIAI39_4621 and ECIAI39_0681 and ECIAI39_0682 and ECIAI39_4670) or ECIAI39_0679 or ECIAI39_0680

3. Glucose dehydrogenase (ubiquinone-8 as acceptor) (rxn10116_c0)
   H2O [cytosol] + D-Glucose [cytosol] + Ubiquinone-8 [extracellular space] => H+ [cytosol] + GLCN [cytosol] + Ubiquinol-8 [extracellular space]
   Genes: ECIAI39_0816 or ECIAI39_0124

4. NAD(P) transhydrogenase (rxn10125_c0), EC 1.6.1.1
   NADH [cytosol] + NADP [cytosol] + 2 H+ [extracellular space] <=> NAD [cytosol] + NADPH [cytosol] + 2 H+ [cytosol]
   Genes: (ECIAI39_1455 and ECIAI39_1456) or ECIAI39_3027

5. lactate oxidation (rxn08792_c0), EC 1.1.2.3
   L-Lactate + Ubiquinone-8 => Pyruvate + Ubiquinol-8  (cytosol)
   Genes: ECIAI39_4126

6. formate dehydrogenase (quinone-8: 2 protons) (rxn10114_c0), EC 1.2.2.1
   Formate [cytosol] + 3 H+ [cytosol] + Ubiquinone-8 [cytosol] => CO2 [cytosol] + 2 H+ [extracellular space] + Ubiquinol-8 [cytosol]
   Genes: ECIAI39_3106 and ECIAI39_1738 and ECIAI39_1739 and ECIAI39_1736 and ECIAI39_4501 and ECIAI39_3104 and ECIAI39_3107

7. Trimethylamine N-oxide reductase (demethylmenaquinol 8) (rxn10128_c0)
   H+ [cytosol] + (CH3)3NO [cytosol] + 2-Demethylmenaquinol 8 [extracellular space] <=> H2O [cytosol] + (CH3)3N [cytosol] + 2-Demethylmenaquinone 8 [extracellular space]
   Genes: ECIAI39_2158 or (ECIAI39_2157 and ECIAI39_1177) or ECIAI39_1176

8. Trimethylamine N-oxide reductase (menaquinol 8) (rxn09313_c0)
   H+ + (CH3)3NO + Menaquinol 8 <=> H2O + (CH3)3N + Menaquinone 8  (cytosol)
   Genes: ECIAI39_2254 and ECIAI39_2252 and ECIAI39_2253

9. Trimethylamine N-oxide reductase (demethylmenaquinol 8) (rxn09315_c0)
   H+ + (CH3)3NO + 2-Demethylmenaquinol 8 <=> H2O + (CH3)3N + 2-Demethylmenaquinone 8  (cytosol)
   Genes: ECIAI39_2254 and ECIAI39_2252 and ECIAI39_2253

10. Trimethylamine N-oxide reductase (menaquinol 8) (rxn10127_c0)
   H+ [cytosol] + (CH3)3NO [cytosol] + Menaquinol 8 [extracellular space] <=> H2O [cytosol] + (CH3)3N [cytosol] + Menaquinone 8 [extracellular space]
   Genes: ECIAI39_2158 or (ECIAI39_2157 and ECIAI39_1177) or ECIAI39_1176

11. quinone reductase (rxn08976_c0), EC 1.6.5.2, 1.6.5.3
   NADH + H+ + 2-Demethylmenaquinone 8 => NAD + 2-Demethylmenaquinol 8  (cytosol)
   Genes: ECIAI39_2051

12. Dimethyl sulfoxide reductase (Demethylmenaquinol 8) (rxn08356_c0)
   DMSO + 2-Demethylmenaquinol 8 <=> H2O + Methyl sulfide + 2-Demethylmenaquinone 8  (cytosol)
   Genes: ECIAI39_2254 and ECIAI39_2252 and ECIAI39_2253

13. Dimethyl sulfoxide reductase (Menaquinol 8) (rxn08354_c0)
   DMSO + Menaquinol 8 <=> H2O + Methyl sulfide + Menaquinone 8  (cytosol)
   Genes: ECIAI39_2254 and ECIAI39_2252 and ECIAI39_2253

14. NADH dehydrogenase (menaquinone-8 & 0 protons) (rxn08971_c0), EC 1.6.5.3
   NADH + H+ + Menaquinone 8 => NAD + Menaquinol 8  (cytosol)
   Genes: ECIAI39_2051

15. Nitrate reductase (Menaquinol-8) (rxn10121_c0)
   2 H+ [cytosol] + Nitrate [cytosol] + Menaquinol 8 [cytosol] <=> H2O [cytosol] + 2 H+ [extracellular space] + Nitrite [cytosol] + Menaquinone 8 [cytosol]
   Genes: ECIAI39_3849 or (ECIAI39_1729 and ECIAI39_1563 and ECIAI39_1730 and ECIAI39_1727 and ECIAI39_1564 and ECIAI39_1566 and ECIAI39_1728 and ECIAI39_1565) or ECIAI39_2344

16. glycerol-3-phosphate dehydrogenase (menaquinone-8) (rxn08557_c0), EC 1.1.99.5
   Glycerol-3-phosphate + Menaquinone 8 => Glycerone-phosphate + Menaquinol 8  (cytosol)
   Genes: ECIAI39_3906 or (ECIAI39_2384 and ECIAI39_2385)

17. cytochrome oxidase bd (menaquinol-8: 2 protons) (rxn10806_c0)
   0.5 O2 [cytosol] + 2 H+ [cytosol] + Menaquinol 8 [cytosol] => H2O [cytosol] + 2 H+ [extracellular space] + Menaquinone 8 [cytosol]
   Genes: ECIAI39_0241 or (ECIAI39_2168 and ECIAI39_0708) or ECIAI39_0243 or (ECIAI39_2167 and ECIAI39_0709) or ECIAI39_0679 or ECIAI39_0244 or ECIAI39_0242

18. L-Lactate dehydrogenase (menaquinone) (rxn08793_c0), EC 1.1.2.3
   L-Lactate + Menaquinone 8 => Pyruvate + Menaquinol 8  (cytosol)
   Genes: ECIAI39_4126

19. Hydrogenase (menaquinone8: 2 protons) (rxn10119_c0), EC 1.18.99.1
   2 H+ [cytosol] + H2 [cytosol] + Menaquinone 8 [cytosol] => 2 H+ [extracellular space] + Menaquinol 8 [cytosol]
   Genes: ECIAI39_2174 and ECIAI39_2173 and ECIAI39_3490 and ECIAI39_3493

20. Hydrogenase (Demethylmenaquinone-8: 2 protons) (rxn10117_c0), EC 1.18.99.1
   2 H+ [cytosol] + H2 [cytosol] + 2-Demethylmenaquinone 8 [cytosol] => 2 H+ [extracellular space] + 2-Demethylmenaquinol 8 [cytosol]
   Genes: ECIAI39_2174 and ECIAI39_2173 and ECIAI39_3490 and ECIAI39_3493

21. Nitrate reductase (Ubiquinol-8) (rxn10120_c0), EC 1.7.99.4
   2 H+ [cytosol] + Nitrate [cytosol] + Ubiquinol-8 [cytosol] => H2O [cytosol] + 2 H+ [extracellular space] + Nitrite [cytosol] + Ubiquinone-8 [cytosol]
   Genes: (ECIAI39_1729 and ECIAI39_1563 and ECIAI39_1730 and ECIAI39_1727 and ECIAI39_1564 and ECIAI39_1566 and ECIAI39_1728 and ECIAI39_1565) or ECIAI39_2344 or (ECIAI39_2340 and ECIAI39_2343 and ECIAI39_2341 and ECIAI39_2342)

22. crotonobetainyl-CoA: carnitine CoA transferase (rxn08257_c0)
   crotonobetaine + Carnitinyl-CoA => Carnitine + crotonobetainyl-CoA  (cytosol)
   Genes: ECIAI39_0039

Genes: ECIAI39_3490, ECIAI39_2173, ECIAI39_3493, ECIAI39_2174, ECIAI39_2910, ECIAI39_2908, ECIAI39_2172, ECIAI39_2907, ECIAI39_2911, ECIAI39_2909, ECIAI39_2168, ECIAI39_0708, ECIAI39_2621, ECIAI39_2912, ECIAI39_4620, ECIAI39_4621, ECIAI39_0681, ECIAI39_0682, ECIAI39_4670, ECIAI39_0679, ECIAI39_0680, ECIAI39_2254, ECIAI39_2252, ECIAI39_2253, ECIAI39_2051, ECIAI39_0816, ECIAI39_0124, ECIAI39_1455, ECIAI39_1456, ECIAI39_3027, ECIAI39_4126, ECIAI39_3106, ECIAI39_1738, ECIAI39_1739, ECIAI39_1736, ECIAI39_4501, ECIAI39_3104, ECIAI39_3107, ECIAI39_3906, ECIAI39_2384, ECIAI39_2385, ECIAI39_3849, ECIAI39_1729, ECIAI39_1563, ECIAI39_1730, ECIAI39_1727, ECIAI39_1564, ECIAI39_1566, ECIAI39_1728, ECIAI39_1565, ECIAI39_2344, ECIAI39_2158, ECIAI39_2157, ECIAI39_1177, ECIAI39_1176, ECIAI39_2340, ECIAI39_2343, ECIAI39_2341, ECIAI39_2342, ECIAI39_0241, ECIAI39_0243, ECIAI39_2167, ECIAI39_0709, ECIAI39_0244, ECIAI39_0242, ECIAI39_0039